Pathway: Metabolic pathways - Aerococcus urinaehominis (part 1 of 4)
KEGG pathway auh01100
Organism: Aerococcus urinaehominis (Prokaryotes > Bacteria > Bacilli > Aerococcus)
Projected from a reference pathway through KEGG orthologs, so not all of it need apply to this organism.
Class: Pathway map

[Fatty acid biosynthesis, elongation (module M00083, complete in this genome)]
(1) Acetyl-[acyl-carrier protein] + Malonyl-[acyl-carrier protein] <=> Acetoacetyl-[acp]. Acetyl-[acyl-carrier protein] + Malonyl-[acyl-carrier protein] <=> Acetoacetyl-[acp] + CO2 + Acyl-carrier protein (R04355, EC 2.3.1.179). Catalysed by 3-oxoacyl-[acyl-carrier-protein] synthase II: AWM75_00140.
(2) Acetoacetyl-[acp] <=> (3R)-3-Hydroxybutanoyl-[acyl-carrier protein]. (3R)-3-Hydroxybutanoyl-[acyl-carrier protein] + NADP+ <=> Acetoacetyl-[acp] + NADPH + H+ (R04533, EC 1.1.1.100). Catalysed by 3-oxoacyl-[acyl-carrier protein] reductase: AWM75_00135, AWM75_00590, AWM75_05400.
(3) (3R)-3-Hydroxybutanoyl-[acyl-carrier protein] <=> But-2-enoyl-[acyl-carrier protein]. (3R)-3-Hydroxybutanoyl-[acyl-carrier protein] <=> But-2-enoyl-[acyl-carrier protein] + H2O (R04428, EC 4.2.1.59). Catalysed by 3-hydroxyacyl-[acyl-carrier-protein] dehydratase: AWM75_00150.
(4) But-2-enoyl-[acyl-carrier protein] <=> Butyryl-[acp]. Butyryl-[acp] + NAD+ <=> But-2-enoyl-[acyl-carrier protein] + NADH + H+ (R04429, EC 1.3.1.9). Catalysed by enoyl-[acyl-carrier protein] reductase / trans-2-enoyl-CoA reductase (NAD+): AWM75_05625; enoyl-[acyl-carrier protein] reductase II: AWM75_00125.
(5) Butyryl-[acp] + Malonyl-[acyl-carrier protein] <=> 3-Oxohexanoyl-[acp]. Butyryl-[acp] + Malonyl-[acyl-carrier protein] <=> 3-Oxohexanoyl-[acp] + CO2 + Acyl-carrier protein (R04952, EC 2.3.1.179). Catalysed by 3-oxoacyl-[acyl-carrier-protein] synthase II: AWM75_00140.
(6) 3-Oxohexanoyl-[acp] <=> (3R)-3-Hydroxyhexanoyl-[acyl-carrier protein]. (3R)-3-Hydroxyhexanoyl-[acyl-carrier protein] + NADP+ <=> 3-Oxohexanoyl-[acp] + NADPH + H+ (R04953, EC 1.1.1.100). Catalysed by 3-oxoacyl-[acyl-carrier protein] reductase: AWM75_00135, AWM75_00590, AWM75_05400.
(7) (3R)-3-Hydroxyhexanoyl-[acyl-carrier protein] <=> trans-Hex-2-enoyl-[acp]. (3R)-3-Hydroxyhexanoyl-[acyl-carrier protein] <=> trans-Hex-2-enoyl-[acp] + H2O (R04954, EC 4.2.1.59). Catalysed by 3-hydroxyacyl-[acyl-carrier-protein] dehydratase: AWM75_00150.
(8) trans-Hex-2-enoyl-[acp] <=> Hexanoyl-[acp]. Hexanoyl-[acp] + NAD+ <=> trans-Hex-2-enoyl-[acp] + NADH + H+ (R04955, EC 1.3.1.9). Catalysed by enoyl-[acyl-carrier protein] reductase / trans-2-enoyl-CoA reductase (NAD+): AWM75_05625; enoyl-[acyl-carrier protein] reductase II: AWM75_00125.
(9) Hexanoyl-[acp] + Malonyl-[acyl-carrier protein] <=> 3-Oxooctanoyl-[acp]. Hexanoyl-[acp] + Malonyl-[acyl-carrier protein] <=> 3-Oxooctanoyl-[acp] + CO2 + Acyl-carrier protein (R04957, EC 2.3.1.179). Catalysed by 3-oxoacyl-[acyl-carrier-protein] synthase II: AWM75_00140.
(10) 3-Oxooctanoyl-[acp] <=> (3R)-3-Hydroxyoctanoyl-[acyl-carrier protein]. (3R)-3-Hydroxyoctanoyl-[acyl-carrier protein] + NADP+ <=> 3-Oxooctanoyl-[acp] + NADPH + H+ (R04536, EC 1.1.1.100). Catalysed by 3-oxoacyl-[acyl-carrier protein] reductase: AWM75_00135, AWM75_00590, AWM75_05400.
(11) (3R)-3-Hydroxyoctanoyl-[acyl-carrier protein] <=> trans-Oct-2-enoyl-[acp]. (3R)-3-Hydroxyoctanoyl-[acyl-carrier protein] <=> trans-Oct-2-enoyl-[acp] + H2O (R04537, EC 4.2.1.59). Catalysed by 3-hydroxyacyl-[acyl-carrier-protein] dehydratase: AWM75_00150.
(12) trans-Oct-2-enoyl-[acp] <=> Octanoyl-[acp]. Octanoyl-[acp] + NAD+ <=> trans-Oct-2-enoyl-[acp] + NADH + H+ (R04958, EC 1.3.1.9). Catalysed by enoyl-[acyl-carrier protein] reductase / trans-2-enoyl-CoA reductase (NAD+): AWM75_05625; enoyl-[acyl-carrier protein] reductase II: AWM75_00125.
(13) Octanoyl-[acp] + Malonyl-[acyl-carrier protein] <=> 3-Oxodecanoyl-[acp]. Octanoyl-[acp] + Malonyl-[acyl-carrier protein] <=> 3-Oxodecanoyl-[acp] + CO2 + Acyl-carrier protein (R04960, EC 2.3.1.179). Catalysed by 3-oxoacyl-[acyl-carrier-protein] synthase II: AWM75_00140.
(14) 3-Oxodecanoyl-[acp] <=> (3R)-3-Hydroxydecanoyl-[acyl-carrier protein]. (3R)-3-Hydroxydecanoyl-[acyl-carrier protein] + NADP+ <=> 3-Oxodecanoyl-[acp] + NADPH (R04534, EC 1.1.1.100). Catalysed by 3-oxoacyl-[acyl-carrier protein] reductase: AWM75_00135, AWM75_00590, AWM75_05400.
(15) (3R)-3-Hydroxydecanoyl-[acyl-carrier protein] <=> trans-Dec-2-enoyl-[acp]. (3R)-3-Hydroxydecanoyl-[acyl-carrier protein] <=> trans-Dec-2-enoyl-[acp] + H2O (R04535, EC 4.2.1.59). Catalysed by 3-hydroxyacyl-[acyl-carrier-protein] dehydratase: AWM75_00150.
(16) trans-Dec-2-enoyl-[acp] <=> Decanoyl-[acp]. Decanoyl-[acp] + NAD+ <=> trans-Dec-2-enoyl-[acp] + NADH + H+ (R04961, EC 1.3.1.9). Catalysed by enoyl-[acyl-carrier protein] reductase / trans-2-enoyl-CoA reductase (NAD+): AWM75_05625; enoyl-[acyl-carrier protein] reductase II: AWM75_00125.
(17) Decanoyl-[acp] + Malonyl-[acyl-carrier protein] <=> 3-Oxododecanoyl-[acp]. Decanoyl-[acp] + Malonyl-[acyl-carrier protein] <=> 3-Oxododecanoyl-[acp] + CO2 + Acyl-carrier protein (R04963, EC 2.3.1.179). Catalysed by 3-oxoacyl-[acyl-carrier-protein] synthase II: AWM75_00140.
(18) 3-Oxododecanoyl-[acp] <=> (3R)-3-Hydroxydodecanoyl-[acyl-carrier protein]. (3R)-3-Hydroxydodecanoyl-[acyl-carrier protein] + NADP+ <=> 3-Oxododecanoyl-[acp] + NADPH + H+ (R04964, EC 1.1.1.100). Catalysed by 3-oxoacyl-[acyl-carrier protein] reductase: AWM75_00135, AWM75_00590, AWM75_05400.
(19) (3R)-3-Hydroxydodecanoyl-[acyl-carrier protein] <=> trans-Dodec-2-enoyl-[acp]. (3R)-3-Hydroxydodecanoyl-[acyl-carrier protein] <=> trans-Dodec-2-enoyl-[acp] + H2O (R04965, EC 4.2.1.59). Catalysed by 3-hydroxyacyl-[acyl-carrier-protein] dehydratase: AWM75_00150.
(20) trans-Dodec-2-enoyl-[acp] <=> Dodecanoyl-[acyl-carrier protein]. Dodecanoyl-[acyl-carrier protein] + NAD+ <=> trans-Dodec-2-enoyl-[acp] + NADH + H+ (R04724, EC 1.3.1.9). Catalysed by enoyl-[acyl-carrier protein] reductase / trans-2-enoyl-CoA reductase (NAD+): AWM75_05625; enoyl-[acyl-carrier protein] reductase II: AWM75_00125.
(21) Dodecanoyl-[acyl-carrier protein] + Malonyl-[acyl-carrier protein] <=> 3-Oxotetradecanoyl-[acp]. Dodecanoyl-[acyl-carrier protein] + Malonyl-[acyl-carrier protein] <=> 3-Oxotetradecanoyl-[acp] + CO2 + Acyl-carrier protein (R04726, EC 2.3.1.179). Catalysed by 3-oxoacyl-[acyl-carrier-protein] synthase II: AWM75_00140.
(22) 3-Oxotetradecanoyl-[acp] <=> (3R)-3-Hydroxytetradecanoyl-[acyl-carrier protein]. (3R)-3-Hydroxytetradecanoyl-[acyl-carrier protein] + NADP+ <=> 3-Oxotetradecanoyl-[acp] + NADPH + H+ (R04566, EC 1.1.1.100). Catalysed by 3-oxoacyl-[acyl-carrier protein] reductase: AWM75_00135, AWM75_00590, AWM75_05400.
(23) (3R)-3-Hydroxytetradecanoyl-[acyl-carrier protein] <=> trans-Tetradec-2-enoyl-[acp]. (3R)-3-Hydroxytetradecanoyl-[acyl-carrier protein] <=> trans-Tetradec-2-enoyl-[acp] + H2O (R04568, EC 4.2.1.59). Catalysed by 3-hydroxyacyl-[acyl-carrier-protein] dehydratase: AWM75_00150.
(24) trans-Tetradec-2-enoyl-[acp] <=> Tetradecanoyl-[acp]. Tetradecanoyl-[acp] + NAD+ <=> trans-Tetradec-2-enoyl-[acp] + NADH + H+ (R04966, EC 1.3.1.9). Catalysed by enoyl-[acyl-carrier protein] reductase / trans-2-enoyl-CoA reductase (NAD+): AWM75_05625; enoyl-[acyl-carrier protein] reductase II: AWM75_00125.
(25) Tetradecanoyl-[acp] + Malonyl-[acyl-carrier protein] <=> 3-Oxohexadecanoyl-[acp]. Tetradecanoyl-[acp] + Malonyl-[acyl-carrier protein] <=> 3-Oxohexadecanoyl-[acp] + CO2 + Acyl-carrier protein (R04968, EC 2.3.1.179). Catalysed by 3-oxoacyl-[acyl-carrier-protein] synthase II: AWM75_00140.
(26) 3-Oxohexadecanoyl-[acp] <=> (3R)-3-Hydroxypalmitoyl-[acyl-carrier protein]. (3R)-3-Hydroxypalmitoyl-[acyl-carrier protein] + NADP+ <=> 3-Oxohexadecanoyl-[acp] + NADPH + H+ (R04543, EC 1.1.1.100). Catalysed by 3-oxoacyl-[acyl-carrier protein] reductase: AWM75_00135, AWM75_00590, AWM75_05400.
(27) (3R)-3-Hydroxypalmitoyl-[acyl-carrier protein] <=> trans-Hexadec-2-enoyl-[acp]. (3R)-3-Hydroxypalmitoyl-[acyl-carrier protein] <=> trans-Hexadec-2-enoyl-[acp] + H2O (R04544, EC 4.2.1.59). Catalysed by 3-hydroxyacyl-[acyl-carrier-protein] dehydratase: AWM75_00150.
(28) trans-Hexadec-2-enoyl-[acp] <=> Hexadecanoyl-[acp]. Hexadecanoyl-[acp] + NAD+ <=> trans-Hexadec-2-enoyl-[acp] + NADH + H+ (R04969, EC 1.3.1.9). Catalysed by enoyl-[acyl-carrier protein] reductase / trans-2-enoyl-CoA reductase (NAD+): AWM75_05625; enoyl-[acyl-carrier protein] reductase II: AWM75_00125.

[Valine/isoleucine biosynthesis, pyruvate => valine / 2-oxobutanoate => isoleucine (module M00019, complete in this genome)]
(1) Pyruvate <=> (S)-2-Acetolactate. (S)-2-Acetolactate + CO2 <=> 2 Pyruvate (R00226, EC 2.2.1.6). Catalysed by acetolactate synthase I/II/III large subunit: AWM75_02975; acetolactate synthase I/III small subunit: AWM75_02970.
(2) (S)-2-Acetolactate <=> 3-Hydroxy-3-methyl-2-oxobutanoic acid (R05071, EC 1.1.1.86). Catalysed by ketol-acid reductoisomerase: AWM75_02965.
(3) 3-Hydroxy-3-methyl-2-oxobutanoic acid => (R)-2,3-Dihydroxy-3-methylbutanoate. (R)-2,3-Dihydroxy-3-methylbutanoate + NADP+ <=> 3-Hydroxy-3-methyl-2-oxobutanoic acid + NADPH + H+ (R04440, EC 1.1.1.86). Catalysed by ketol-acid reductoisomerase: AWM75_02965.
* Alternative to steps 2-3: (S)-2-Acetolactate => (R)-2,3-Dihydroxy-3-methylbutanoate. (R)-2,3-Dihydroxy-3-methylbutanoate + NADP+ <=> (S)-2-Acetolactate + NADPH + H+ (R04439, EC 1.1.1.86). Catalysed by ketol-acid reductoisomerase: AWM75_02965.
(4) (R)-2,3-Dihydroxy-3-methylbutanoate <=> 3-Methyl-2-oxobutanoic acid. (R)-2,3-Dihydroxy-3-methylbutanoate <=> 3-Methyl-2-oxobutanoic acid + H2O (R04441, EC 4.2.1.9). Catalysed by dihydroxy-acid dehydratase: AWM75_04505.
(5) 3-Methyl-2-oxobutanoic acid <=> L-Valine. L-Valine + 2-Oxoglutarate <=> 3-Methyl-2-oxobutanoic acid + L-Glutamate (R01214, EC 2.6.1.42). Catalysed by branched-chain amino acid aminotransferase: AWM75_04515.
(6) New starting compound: 2-Oxobutanoate <=> (S)-2-Aceto-2-hydroxybutanoate. Pyruvate + 2-Oxobutanoate <=> (S)-2-Aceto-2-hydroxybutanoate + CO2 (R08648, EC 2.2.1.6). Catalysed by acetolactate synthase I/II/III large subunit: AWM75_02975; acetolactate synthase I/III small subunit: AWM75_02970.
(7) (S)-2-Aceto-2-hydroxybutanoate <=> (R)-3-Hydroxy-3-methyl-2-oxopentanoate (R05069, EC 1.1.1.86). Catalysed by ketol-acid reductoisomerase: AWM75_02965.
(8) (R)-3-Hydroxy-3-methyl-2-oxopentanoate => (R)-2,3-Dihydroxy-3-methylpentanoate. (R)-2,3-Dihydroxy-3-methylpentanoate + NADP+ <=> (R)-3-Hydroxy-3-methyl-2-oxopentanoate + NADPH + H+ (R05068, EC 1.1.1.86). Catalysed by ketol-acid reductoisomerase: AWM75_02965.
(9) (R)-2,3-Dihydroxy-3-methylpentanoate <=> (S)-3-Methyl-2-oxopentanoic acid. (R)-2,3-Dihydroxy-3-methylpentanoate <=> (S)-3-Methyl-2-oxopentanoic acid + H2O (R05070, EC 4.2.1.9). Catalysed by dihydroxy-acid dehydratase: AWM75_04505.
(10) (S)-3-Methyl-2-oxopentanoic acid <=> L-Isoleucine. L-Isoleucine + 2-Oxoglutarate <=> (S)-3-Methyl-2-oxopentanoic acid + L-Glutamate (R02199, EC 2.6.1.42). Catalysed by branched-chain amino acid aminotransferase: AWM75_04515.

[Methionine biosynthesis, aspartate => homoserine => methionine (module M00017, complete in this genome)]
(1) L-Aspartate <=> 4-Phospho-L-aspartate. ATP + L-Aspartate <=> ADP + 4-Phospho-L-aspartate (R00480, EC 2.7.2.4). Catalysed by aspartate kinase: AWM75_01600.
(2) 4-Phospho-L-aspartate <=> L-Aspartate 4-semialdehyde. L-Aspartate 4-semialdehyde + Orthophosphate + NADP+ <=> 4-Phospho-L-aspartate + NADPH + H+ (R02291, EC 1.2.1.11). Catalysed by aspartate-semialdehyde dehydrogenase: AWM75_02765.
(3) L-Aspartate 4-semialdehyde <=> L-Homoserine. L-Homoserine + NAD+ <=> L-Aspartate 4-semialdehyde + NADH + H+ (R01773, EC 1.1.1.3). Catalysed by homoserine dehydrogenase: AWM75_06460. Alternatively: L-Homoserine + NADP+ <=> L-Aspartate 4-semialdehyde + NADPH + H+ (R01775, EC 1.1.1.3). Catalysed by homoserine dehydrogenase: AWM75_06460.
(4) L-Homoserine <=> O-Succinyl-L-homoserine. Succinyl-CoA + L-Homoserine <=> CoA + O-Succinyl-L-homoserine (R01777, EC 2.3.1.46). Catalysed by homoserine O-succinyltransferase/O-acetyltransferase: AWM75_06405.
(5) O-Succinyl-L-homoserine <=> L-Cystathionine. O-Succinyl-L-homoserine + L-Cysteine <=> L-Cystathionine + Succinate (R03260, EC 2.5.1.48). Catalysed by cystathionine gamma-synthase: AWM75_04835.
(6) From the product of step 3: L-Homoserine <=> O-Phospho-L-homoserine. ATP + L-Homoserine <=> ADP + O-Phospho-L-homoserine (R01771, EC 2.7.1.39). Catalysed by homoserine kinase: AWM75_06465.
(7) O-Phospho-L-homoserine <=> L-Cystathionine. Reaction R13363. No gene is listed for this step.
(8) L-Cystathionine <=> L-Homocysteine. L-Cystathionine + H2O <=> L-Homocysteine + Ammonia + Pyruvate (R01286, EC 4.4.1.13). Catalysed by cysteine-S-conjugate beta-lyase: AWM75_04485.
(9) L-Homocysteine <=> L-Methionine. 5-Methyltetrahydropteroyltri-L-glutamate + L-Homocysteine <=> Tetrahydropteroyltri-L-glutamate + L-Methionine (R04405, EC 2.1.1.14). Catalysed by 5-methyltetrahydropteroyltriglutamate--homocysteine methyltransferase: AWM75_05505.

[Lysine biosynthesis, DAP dehydrogenase pathway, aspartate => lysine (module M00526, complete in this genome)]
(1) L-Aspartate <=> 4-Phospho-L-aspartate. Reaction R00480 (AWM75_01600), as in step 1 of module M00017.
(2) 4-Phospho-L-aspartate <=> L-Aspartate 4-semialdehyde. Reaction R02291 (AWM75_02765), as in step 2 of module M00017.
(3) L-Aspartate 4-semialdehyde <=> (2S,4S)-4-Hydroxy-2,3,4,5-tetrahydrodipicolinate. L-Aspartate 4-semialdehyde + Pyruvate <=> (2S,4S)-4-Hydroxy-2,3,4,5-tetrahydrodipicolinate + H2O (R10147, EC 4.3.3.7). Catalysed by 4-hydroxy-tetrahydrodipicolinate synthase: AWM75_03095.
(4) (2S,4S)-4-Hydroxy-2,3,4,5-tetrahydrodipicolinate <=> 2,3,4,5-Tetrahydrodipicolinate. 2,3,4,5-Tetrahydrodipicolinate + NAD+ + H2O <=> (2S,4S)-4-Hydroxy-2,3,4,5-tetrahydrodipicolinate + NADH + H+ (R04198, EC 1.17.1.8). Catalysed by 4-hydroxy-tetrahydrodipicolinate reductase: AWM75_06840. Alternatively: 2,3,4,5-Tetrahydrodipicolinate + NADP+ + H2O <=> (2S,4S)-4-Hydroxy-2,3,4,5-tetrahydrodipicolinate + NADPH + H+ (R04199, EC 1.17.1.8). Catalysed by 4-hydroxy-tetrahydrodipicolinate reductase: AWM75_06840.
(5) 2,3,4,5-Tetrahydrodipicolinate <=> L-2-Amino-6-oxoheptanedioate. L-2-Amino-6-oxoheptanedioate <=> 2,3,4,5-Tetrahydrodipicolinate + H2O (R04336). Non-enzymatic.
(6) L-2-Amino-6-oxoheptanedioate <=> meso-2,6-Diaminoheptanedioate. meso-2,6-Diaminoheptanedioate + NADP+ + H2O <=> L-2-Amino-6-oxoheptanedioate + Ammonia + NADPH + H+ (R02755, EC 1.4.1.16). Catalysed by diaminopimelate dehydrogenase: AWM75_00440.
(7) meso-2,6-Diaminoheptanedioate <=> L-Lysine. meso-2,6-Diaminoheptanedioate <=> L-Lysine + CO2 (R00451, EC 4.1.1.20). Catalysed by diaminopimelate decarboxylase: AWM75_00435.

[UDP-MurNAc biosynthesis, Fru-6P => UDP-MurNAc (module M00995, complete in this genome)]
(1) D-Fructose 6-phosphate <=> D-Glucosamine 6-phosphate. L-Glutamine + D-Fructose 6-phosphate <=> L-Glutamate + D-Glucosamine 6-phosphate (R00768, EC 2.6.1.16). Catalysed by glutamine---fructose-6-phosphate transaminase (isomerizing): AWM75_04920.
(2) D-Glucosamine 6-phosphate <=> alpha-D-Glucosamine 1-phosphate. alpha-D-Glucosamine 1-phosphate <=> D-Glucosamine 6-phosphate (R02060, EC 5.4.2.10). Catalysed by phosphoglucosamine mutase: AWM75_04880.
(3) alpha-D-Glucosamine 1-phosphate <=> N-Acetyl-alpha-D-glucosamine 1-phosphate. Acetyl-CoA + alpha-D-Glucosamine 1-phosphate <=> CoA + N-Acetyl-alpha-D-glucosamine 1-phosphate (R05332, EC 2.3.1.157). Catalysed by bifunctional UDP-N-acetylglucosamine pyrophosphorylase / glucosamine-1-phosphate N-acetyltransferase: AWM75_03780.
(4) N-Acetyl-alpha-D-glucosamine 1-phosphate <=> UDP-N-acetyl-alpha-D-glucosamine. UTP + N-Acetyl-alpha-D-glucosamine 1-phosphate <=> Diphosphate + UDP-N-acetyl-alpha-D-glucosamine (R00416, EC 2.7.7.23). Catalysed by bifunctional UDP-N-acetylglucosamine pyrophosphorylase / glucosamine-1-phosphate N-acetyltransferase: AWM75_03780.
(5) UDP-N-acetyl-alpha-D-glucosamine <=> UDP-N-acetyl-3-(1-carboxyvinyl)-D-glucosamine. Phosphoenolpyruvate + UDP-N-acetyl-alpha-D-glucosamine <=> UDP-N-acetyl-3-(1-carboxyvinyl)-D-glucosamine + Orthophosphate (R00660, EC 2.5.1.7). Catalysed by UDP-N-acetylglucosamine 1-carboxyvinyltransferase: AWM75_01545, AWM75_03945.
(6) UDP-N-acetyl-3-(1-carboxyvinyl)-D-glucosamine <=> UDP-N-acetylmuramate. UDP-N-acetylmuramate + NAD+ <=> UDP-N-acetyl-3-(1-carboxyvinyl)-D-glucosamine + NADH + H+ (R03191, EC 1.3.1.98). Catalysed by UDP-N-acetylmuramate dehydrogenase: murB (AWM75_07480). Alternatively: UDP-N-acetylmuramate + NADP+ <=> UDP-N-acetyl-3-(1-carboxyvinyl)-D-glucosamine + NADPH + H+ (R03192, EC 1.3.1.98). Catalysed by UDP-N-acetylmuramate dehydrogenase: murB.

[Glycolysis, core module involving three-carbon compounds (module M00002, complete in this genome)]
(1) Glycerone phosphate <=> D-Glyceraldehyde 3-phosphate. D-Glyceraldehyde 3-phosphate <=> Glycerone phosphate (R01015, EC 5.3.1.1). Catalysed by triosephosphate isomerase (TIM): tpiA (AWM75_01740).
(2) D-Glyceraldehyde 3-phosphate <=> 3-Phospho-D-glyceroyl phosphate. D-Glyceraldehyde 3-phosphate + Orthophosphate + NAD+ <=> 3-Phospho-D-glyceroyl phosphate + NADH + H+ (R01061, EC 1.2.1.12). Catalysed by glyceraldehyde 3-phosphate dehydrogenase (phosphorylating): AWM75_01750.
(3) 3-Phospho-D-glyceroyl phosphate <=> 3-Phospho-D-glycerate. ATP + 3-Phospho-D-glycerate <=> ADP + 3-Phospho-D-glyceroyl phosphate (R01512, EC 2.7.2.3). Catalysed by phosphoglycerate kinase: AWM75_01745.
(4) 3-Phospho-D-glycerate <=> 2-Phospho-D-glycerate. 2-Phospho-D-glycerate <=> 3-Phospho-D-glycerate (R01518, EC 5.4.2.11, 5.4.2.12). Catalysed by 2,3-bisphosphoglycerate-dependent phosphoglycerate mutase: gpmA (AWM75_00845); 2,3-bisphosphoglycerate-independent phosphoglycerate mutase: AWM75_01735.
(5) 2-Phospho-D-glycerate <=> Phosphoenolpyruvate. 2-Phospho-D-glycerate <=> Phosphoenolpyruvate + H2O (R00658, EC 4.2.1.11). Catalysed by enolase 1/2/3: eno (AWM75_01730).
(6) Phosphoenolpyruvate <=> Pyruvate. ATP + Pyruvate <=> ADP + Phosphoenolpyruvate (R00200, EC 2.7.1.40). Catalysed by pyruvate kinase: AWM75_00445, AWM75_06750.

[Pentose phosphate pathway, oxidative phase, glucose-6P => ribulose-5P (module M00006, complete in this genome)]
(1) beta-D-Glucose 6-phosphate <=> D-Glucono-1,5-lactone 6-phosphate. beta-D-Glucose 6-phosphate + NADP+ <=> D-Glucono-1,5-lactone 6-phosphate + NADPH + H+ (R02736, EC 1.1.1.363, 1.1.1.49). Catalysed by glucose-6-phosphate 1-dehydrogenase: AWM75_02475. Alternatively: beta-D-Glucose 6-phosphate + NAD+ <=> D-Glucono-1,5-lactone 6-phosphate + NADH + H+ (R10907, EC 1.1.1.363). Catalysed by glucose-6-phosphate 1-dehydrogenase: AWM75_02475.
(2) D-Glucono-1,5-lactone 6-phosphate <=> 6-Phospho-D-gluconate. D-Glucono-1,5-lactone 6-phosphate + H2O <=> 6-Phospho-D-gluconate (R02035, EC 3.1.1.31). Catalysed by 6-phosphogluconolactonase: AWM75_01585.
(3) 6-Phospho-D-gluconate <=> D-Ribulose 5-phosphate. 6-Phospho-D-gluconate + NADP+ <=> D-Ribulose 5-phosphate + CO2 + NADPH + H+ (R01528, EC 1.1.1.44). Catalysed by 6-phosphogluconate dehydrogenase: AWM75_06665. Alternatively: 6-Phospho-D-gluconate + NAD+ <=> D-Ribulose 5-phosphate + CO2 + NADH + H+ (R10221, EC 1.1.1.343). Catalysed by 6-phosphogluconate dehydrogenase: AWM75_06665.

[Coenzyme A biosynthesis, pantothenate => CoA (module M00120, complete in this genome)]
(1) Pantothenate <=> D-4'-Phosphopantothenate. ATP + Pantothenate <=> ADP + D-4'-Phosphopantothenate (R03018, EC 2.7.1.33). Catalysed by type I pantothenate kinase: AWM75_07305.
(2) D-4'-Phosphopantothenate <=> (R)-4'-Phosphopantothenoyl-L-cysteine. CTP + D-4'-Phosphopantothenate + L-Cysteine <=> CMP + Diphosphate + (R)-4'-Phosphopantothenoyl-L-cysteine (R04231, EC 6.3.2.5). Catalysed by phosphopantothenoylcysteine decarboxylase / phosphopantothenate---cysteine ligase: AWM75_02945.
(3) (R)-4'-Phosphopantothenoyl-L-cysteine <=> Pantetheine 4'-phosphate. (R)-4'-Phosphopantothenoyl-L-cysteine <=> Pantetheine 4'-phosphate + CO2 (R03269, EC 4.1.1.36). Catalysed by phosphopantothenoylcysteine decarboxylase / phosphopantothenate---cysteine ligase: AWM75_02945.
(4) Pantetheine 4'-phosphate <=> Dephospho-CoA. ATP + Pantetheine 4'-phosphate <=> Diphosphate + Dephospho-CoA (R03035, EC 2.7.7.3). Catalysed by pantetheine-phosphate adenylyltransferase: coaD (AWM75_02850).
(5) Dephospho-CoA <=> CoA. ATP + Dephospho-CoA <=> ADP + CoA (R00130, EC 2.7.1.24). Catalysed by dephospho-CoA kinase: AWM75_06270.

[C1-unit interconversion, prokaryotes (module M00140, complete in this genome)]
(1) Tetrahydrofolate <=> 5,10-Methylenetetrahydrofolate. 5,10-Methylenetetrahydrofolate + Glycine + H2O <=> Tetrahydrofolate + L-Serine (R00945, EC 2.1.2.1). Catalysed by glycine hydroxymethyltransferase: glyA (AWM75_01555).
(2) 5,10-Methylenetetrahydrofolate <=> 5,10-Methenyltetrahydrofolate. 5,10-Methylenetetrahydrofolate + NADP+ <=> 5,10-Methenyltetrahydrofolate + NADPH (R01220, EC 1.5.1.5). Catalysed by methylenetetrahydrofolate dehydrogenase (NADP+) / methenyltetrahydrofolate cyclohydrolase: AWM75_02125.
(3) 5,10-Methenyltetrahydrofolate <=> 10-Formyltetrahydrofolate. 5,10-Methenyltetrahydrofolate + H2O <=> 10-Formyltetrahydrofolate + H+ (R01655, EC 3.5.4.9). Catalysed by methylenetetrahydrofolate dehydrogenase (NADP+) / methenyltetrahydrofolate cyclohydrolase: AWM75_02125.
(4) 10-Formyltetrahydrofolate <=> Tetrahydrofolate. Tetrahydrofolate + Formate + ATP <=> ADP + Orthophosphate + 10-Formyltetrahydrofolate (R00943, EC 6.3.4.3). Catalysed by formate--tetrahydrofolate ligase: AWM75_01245.

[Leucine biosynthesis, 2-oxoisovalerate => 2-oxoisocaproate (module M00432, complete in this genome)]
(1) 3-Methyl-2-oxobutanoic acid + Acetyl-CoA <=> alpha-Isopropylmalate. alpha-Isopropylmalate + CoA <=> Acetyl-CoA + 3-Methyl-2-oxobutanoic acid + H2O (R01213, EC 2.3.3.13). Catalysed by 2-isopropylmalate synthase: AWM75_01670.
(2) alpha-Isopropylmalate => (2R,3S)-3-Isopropylmalate. alpha-Isopropylmalate <=> 2-Isopropylmaleate + H2O (R03968, EC 4.2.1.33). Catalysed by 3-isopropylmalate/(R)-2-methylmalate dehydratase large subunit: AWM75_01650; 3-isopropylmalate/(R)-2-methylmalate dehydratase small subunit: AWM75_01655. Then: (2R,3S)-3-Isopropylmalate <=> 2-Isopropylmaleate + H2O (R04001, EC 4.2.1.33). Catalysed by 3-isopropylmalate/(R)-2-methylmalate dehydratase large subunit: AWM75_01650; 3-isopropylmalate/(R)-2-methylmalate dehydratase small subunit: AWM75_01655.
(3) (2R,3S)-3-Isopropylmalate <=> 4-Methyl-2-oxopentanoate. (2R,3S)-3-Isopropylmalate + NAD+ <=> (2S)-2-Isopropyl-3-oxosuccinate + NADH + H+ (R04426, EC 1.1.1.85). Catalysed by 3-isopropylmalate dehydrogenase: AWM75_01665. Then: 4-Methyl-2-oxopentanoate + CO2 <=> (2S)-2-Isopropyl-3-oxosuccinate (R01652). Non-enzymatic.

[Fatty acid biosynthesis, initiation (module M00082, complete in this genome)]
(1) Acetyl-CoA <=> Malonyl-CoA. ATP + Acetyl-CoA + HCO3- <=> ADP + Orthophosphate + Malonyl-CoA (R00742, EC 6.4.1.2). Catalysed by acetyl-CoA carboxylase, biotin carboxylase subunit: AWM75_00155; acetyl-CoA carboxylase carboxyl transferase subunit alpha: AWM75_00165; acetyl-CoA carboxylase carboxyl transferase subunit beta: AWM75_00160; acetyl-CoA carboxylase biotin carboxyl carrier protein: AWM75_00145.
(2) Malonyl-CoA <=> Malonyl-[acyl-carrier protein]. Malonyl-CoA + Acyl-carrier protein <=> CoA + Malonyl-[acyl-carrier protein] (R01626, EC 2.3.1.39). Catalysed by [acyl-carrier-protein] S-malonyltransferase: AWM75_00130.
(3) From the substrate of step 1: Acetyl-CoA <=> Acetyl-[acyl-carrier protein]. Reaction R01624. No gene is listed for this step.
(4) Acetyl-[acyl-carrier protein] + Malonyl-[acyl-carrier protein] <=> Acetoacetyl-[acp]. Reaction R04355 (AWM75_00140), as in step 1 of module M00083.
* Alternative to steps 3-4: Acetyl-CoA + Malonyl-[acyl-carrier protein] <=> Acetoacetyl-[acp]. Acetyl-CoA + Malonyl-[acyl-carrier protein] <=> Acetoacetyl-[acp] + CoA + CO2 (R10707, EC 2.3.1.180). Catalysed by 3-oxoacyl-[acyl-carrier-protein] synthase III: AWM75_00115.

[C10-C20 isoprenoid biosynthesis, bacteria (module M00364, complete in this genome)]
(1) Dimethylallyl diphosphate + Isopentenyl diphosphate <=> Geranyl diphosphate. Dimethylallyl diphosphate + Isopentenyl diphosphate <=> Diphosphate + Geranyl diphosphate (R01658, EC 2.5.1.1). Catalysed by geranylgeranyl diphosphate synthase, type II: AWM75_02110.
(2) Geranyl diphosphate + Isopentenyl diphosphate <=> trans,trans-Farnesyl diphosphate. Geranyl diphosphate + Isopentenyl diphosphate <=> Diphosphate + trans,trans-Farnesyl diphosphate (R02003, EC 2.5.1.10). Catalysed by geranylgeranyl diphosphate synthase, type II: AWM75_02110.
(3) trans,trans-Farnesyl diphosphate + Isopentenyl diphosphate <=> Geranylgeranyl diphosphate. trans,trans-Farnesyl diphosphate + Isopentenyl diphosphate <=> Diphosphate + Geranylgeranyl diphosphate (R02061, EC 2.5.1.29). Catalysed by geranylgeranyl diphosphate synthase, type II: AWM75_02110.

[Proline biosynthesis, glutamate => proline (module M00015, complete in this genome)]
(1) L-Glutamate <=> L-Glutamyl 5-phosphate. ATP + L-Glutamate <=> ADP + L-Glutamyl 5-phosphate (R00239, EC 2.7.2.11). Catalysed by glutamate 5-kinase: AWM75_03145.
(2) L-Glutamyl 5-phosphate <=> L-Glutamate 5-semialdehyde. L-Glutamate 5-semialdehyde + Orthophosphate + NADP+ <=> L-Glutamyl 5-phosphate + NADPH + H+ (R03313, EC 1.2.1.41). Catalysed by glutamate-5-semialdehyde dehydrogenase: proA (AWM75_03150).
(3) L-Glutamate 5-semialdehyde <=> (S)-1-Pyrroline-5-carboxylate. L-Glutamate 5-semialdehyde <=> (S)-1-Pyrroline-5-carboxylate + H2O (R03314). Non-enzymatic.
(4) (S)-1-Pyrroline-5-carboxylate <=> L-Proline. L-Proline + NADP+ <=> (S)-1-Pyrroline-5-carboxylate + NADPH + H+ (R01251, EC 1.5.1.2). Catalysed by pyrroline-5-carboxylate reductase: AWM75_05990.

[UDP-Glc biosynthesis, Glc => UDP-Glc (module M00549, complete in this genome)]
(1) alpha-D-Glucose <=> alpha-D-Glucose 6-phosphate. ATP + alpha-D-Glucose <=> ADP + alpha-D-Glucose 6-phosphate (R01786, EC 2.7.1.2). Catalysed by glucokinase: AWM75_02420.
(2) alpha-D-Glucose 6-phosphate <=> D-Glucose 1-phosphate. D-Glucose 1-phosphate <=> alpha-D-Glucose 6-phosphate (R00959, EC 5.4.2.2). Catalysed by phosphoglucomutase: AWM75_05250.
(3) D-Glucose 1-phosphate <=> UDP-glucose. UTP + D-Glucose 1-phosphate <=> Diphosphate + UDP-glucose (R00289, EC 2.7.7.9). Catalysed by UTP--glucose-1-phosphate uridylyltransferase: AWM75_05240, AWM75_06195.

[CMP-Neu5Ac biosynthesis, bacteria, UDP-GlcNAc => CMP-Neu5Ac (module M00922, complete in this genome)]
(1) UDP-N-acetyl-alpha-D-glucosamine <=> N-Acetyl-D-mannosamine. UDP-N-acetyl-alpha-D-glucosamine + H2O <=> N-Acetyl-D-mannosamine + UDP (R00414, EC 3.2.1.183). Catalysed by UDP-N-acetylglucosamine 2-epimerase (hydrolysing): AWM75_07810.
(2) N-Acetyl-D-mannosamine <=> N-Acetylneuraminate. N-Acetylneuraminate + Orthophosphate <=> N-Acetyl-D-mannosamine + Phosphoenolpyruvate + H2O (R01804, EC 2.5.1.56). Catalysed by N-acetylneuraminate synthase: AWM75_07800.
(3) N-Acetylneuraminate <=> CMP-N-acetylneuraminate. CTP + N-Acetylneuraminate <=> Diphosphate + CMP-N-acetylneuraminate (R01117, EC 2.7.7.43). Catalysed by N-acylneuraminate cytidylyltransferase: AWM75_07805.

[Cysteine biosynthesis, serine => cysteine (module M00021, complete in this genome)]
(1) L-Serine <=> O-Acetyl-L-serine. L-Serine + Acetyl-CoA <=> O-Acetyl-L-serine + CoA (R00586, EC 2.3.1.30). Catalysed by serine O-acetyltransferase: AWM75_04310.
(2) O-Acetyl-L-serine + Hydrogen sulfide <=> L-Cysteine. O-Acetyl-L-serine + Hydrogen sulfide <=> L-Cysteine + Acetate (R00897, EC 2.5.1.47). Catalysed by cysteine synthase: AWM75_00520, AWM75_03695.

[Phosphate acetyltransferase-acetate kinase pathway, acetyl-CoA => acetate (module M00579, complete in this genome)]
(1) Acetyl-CoA <=> Acetyl phosphate. Acetyl-CoA + Orthophosphate <=> CoA + Acetyl phosphate (R00230, EC 2.3.1.8). Catalysed by phosphate acetyltransferase: eutD (AWM75_02315).
(2) Acetyl phosphate <=> Acetate. ATP + Acetate <=> ADP + Acetyl phosphate (R00315, EC 2.7.2.1). Catalysed by acetate kinase: AWM75_07150.

[Glycogen degradation, glycogen => glucose-6P (module M00855, complete in this genome)]
(1) Starch <=> D-Glucose 1-phosphate. Starch + Orthophosphate <=> Amylose + D-Glucose 1-phosphate (R02111, EC 2.4.1.1). Catalysed by glycogen phosphorylase: AWM75_04315; 4-alpha-glucanotransferase: AWM75_04320; pullulanase: AWM75_05975.
(2) D-Glucose 1-phosphate <=> D-Glucose 6-phosphate (R08639, EC 5.4.2.2). Catalysed by phosphoglucomutase: AWM75_05250.

[Pentose phosphate pathway (Pentose phosphate cycle) (module M00004, partly present)]
(1) beta-D-Glucose 6-phosphate <=> D-Glucono-1,5-lactone 6-phosphate. Reaction R02736 (AWM75_02475), as in step 1 of module M00006. Alternatively: Reaction R10907 (AWM75_02475), as in step 1 of module M00006.
(2) D-Glucono-1,5-lactone 6-phosphate <=> 6-Phospho-D-gluconate. Reaction R02035 (AWM75_01585), as in step 2 of module M00006.
(3) 6-Phospho-D-gluconate <=> D-Ribulose 5-phosphate. Reaction R01528 (AWM75_06665), as in step 3 of module M00006. Alternatively: Reaction R10221 (AWM75_06665), as in step 3 of module M00006.
(4) D-Ribulose 5-phosphate <=> D-Xylulose 5-phosphate (R01529, EC 5.1.3.1). Catalysed by ribulose-phosphate 3-epimerase: AWM75_02700, AWM75_07915.
(5) From the product of step 3: D-Ribulose 5-phosphate <=> D-Ribose 5-phosphate. D-Ribose 5-phosphate <=> D-Ribulose 5-phosphate (R01056, EC 5.3.1.6). Catalysed by ribose 5-phosphate isomerase A: AWM75_01105.
